Folate metabolism in Enterococcus faecalis SF24397
Subsystem of AGORA2 Enterococcus faecalis SF24397, a genome-scale metabolic model of Enterococcus faecalis SF24397, version 2.01. It holds 22 reactions and 17 genes.

- chorismate + L-glutamine → 4-amino-4-deoxychorismate + L-glutamate in the cytosol. 4-amino-4-deoxychorismate synthase (EC 2.6.1.85), no gene assigned.
- 4-amino-4-deoxychorismate → 4-Aminobenzoate + H+ + Pyruvate in the cytosol. 4-aminobenzoate synthase (EC 4.1.3.38), no gene assigned.
- 2-Amino-4-hydroxy-6-hydroxymethyl-7,8-dihydropteridine + 4-Aminobenzoate → Dihydropteroate + H2O in the cytosol. dihydropteroate synthase (EC 2.5.1.15), encoded by UCA_RS17270.
- ATP + Dihydropteroate + L-glutamate → ADP + 7,8-Dihydrofolate + H+ + phosphate in the cytosol. dihydrofolate synthase (EC 6.3.2.12), encoded by 1158618.3.2713_11_19.peg.
- 7,8-Dihydrofolate + NADP+ ⇌ Folate + NADPH in the cytosol. dihydrofolate reductase (EC 1.5.1.3), encoded by UCA_RS09800 or UCA_RS17570.
- 7,8-Dihydrofolate + H+ + NADPH ⇌ NADP+ + 5,6,7,8-Tetrahydrofolate in the cytosol. Dihydrofolate Reductase (EC 1.5.1.3), encoded by 1158618.3.1533_12.peg or 1158618.3.3055_12.peg or 1158618.3.411_12.peg.
- ATP + L-glutamate + 5,6,7,8-Tetrahydrofolate → ADP + H+ + phosphate + Tetrahydrofolyl-[Glu](2) in the cytosol. TetrahydrofolateL-glutamate gamma-ligase (ADP-forming) (EC 6.3.2.17), encoded by 1158618.3.2713_11_19.peg.
- ATP + Formate + 5,6,7,8-Tetrahydrofolate → 10-Formyltetrahydrofolate + ADP + phosphate in the cytosol. Formate-Tetrahydrofolate Ligase (EC 6.3.2.17), encoded by UCA_RS10500.
- 10-Formyltetrahydrofolate + ATP + 4 L-glutamate → 10-formyltetrahydrofolate-[Glu](5) + ADP + 3 H2O + H+ + phosphate in the cytosol. Folylpolyglutamate Synthetase (10Fthf) (EC 6.3.2.17), encoded by UCA_RS15780 and UCA_RS15780.
- H2O + 5,10-Methenyltetrahydrofolate ⇌ 10-Formyltetrahydrofolate + H+ in the cytosol. Methenyltetrahydrofolate Cyclohydrolase (EC 3.5.4.9), encoded by UCA_RS10500 or (UCA_RS07135 and UCA_RS07135).
- 2-Amino-4-hydroxy-6-hydroxymethyl-7,8-dihydropteridine diphosphate + 4-Aminobenzoate → Dihydropteroate + Diphosphate in the cytosol. dihydropteroate synthase (EC 2.5.1.15), encoded by 1158618.3.3011.peg.
- 7,8-dihydroneopterin 3-triphosphate(4-) + 3 H2O → Dihydroneopterin + 2 H+ + 3 phosphate in the cytosol. alkaline phosphatase (Dihydroneopterin) (EC 3.1.3.1), encoded by UCA_RS16015.
- Dihydroneopterin → 2-Amino-4-hydroxy-6-hydroxymethyl-7,8-dihydropteridine + glycolaldehyde in the cytosol. dihydroneopterin aldolase (EC 4.1.2.25), encoded by 1158618.3.3015_7.peg.
- 2-Amino-4-hydroxy-6-hydroxymethyl-7,8-dihydropteridine + ATP → 2-Amino-4-hydroxy-6-hydroxymethyl-7,8-dihydropteridine diphosphate + AMP + H+ in the cytosol. 2-amino-4-hydroxy-6-hydroxymethyldihydropteridine diphosphokinase (EC 2.7.6.3), encoded by 1158618.3.3014.peg.
- meso-2,6-Diaminoheptanedioate + H2O + NADP+ ⇌ H+ + L-2-Amino-6-oxopimelate + NADPH + Ammonium in the cytosol. Meso-diaminopimelate D-dehydrogenase (EC 1.4.1.16), encoded by 1158618.3.1464.peg.
- 5-formyltetrahydrofolate(2-) + ATP → ADP + 5,10-Methenyltetrahydrofolate + phosphate in the cytosol. 5-Formethyltetrahydrofolate Cyclo-Ligase (EC 6.3.3.2), encoded by UCA_RS15125.
- 5,10-Methylenetetrahydrofolate + NADP+ ⇌ 5,10-Methenyltetrahydrofolate + NADPH in the cytosol. Methylenetetrahydrofolate Dehydrogenase (NADP) (EC 1.5.1.5), encoded by UCA_RS07135 and UCA_RS07135.
- 5-Methyltetrahydrofolate + NADP+ ⇌ 2 H+ + 5,10-Methylenetetrahydrofolate + NADPH in the cytosol. methylenetetrahydrofolate reductase NADPH2 (EC 1.5.1.20), no gene assigned.
- GTP + H2O → Formamidopyrimidine nucleoside triphosphate in the cytosol. GTP 7, 8-8, 9-Dihydrolase (EC 3.5.4.16), encoded by UCA_RS17280.
- Formamidopyrimidine nucleoside triphosphate + H2O → 2,5-Diaminopyrimidine nucleoside triphosphate + Formate + H+ in the cytosol. Formamidopyrimidine Nucleoside Triphosphate 7, 8-8, 9-Dihydrolase (EC 3.5.4.16), encoded by UCA_RS17280.
- 2,5-Diaminopyrimidine nucleoside triphosphate → 2,5-Diamino-6-(5-triphosphoryl-3,4-trihydroxy-2-oxopentyl)- amino-4-oxopyrimidine in the cytosol. GTP 7, 8-8, 9-Dihydrolase (EC 3.5.4.16), encoded by UCA_RS17280.
- 7,8-dihydroneopterin 3-triphosphate(4-) + H2O → 2,5-Diamino-6-(5-triphosphoryl-3,4-trihydroxy-2-oxopentyl)- amino-4-oxopyrimidine in the cytosol. 2-Amino-4-Hydroxy-6- (Erythro-1, 2, 3-Trihydroxypropyl) Dihydropteridine Triphosphate 7, 8-8, 9-Dihydrolase (EC 3.5.4.16), encoded by UCA_RS17280.